One subsystem of Muricauda_eckloniae (AuReMe/HoloInteract), a genome-scale metabolic model of an organism or community that the file does not name: 4 reactions and 5 genes.
The model file names no subsystems; reactions are grouped by the subsystem or pathway that their identifiers have in BiGG, VMH, KEGG or MetaCyc, so a group may be only a fragment of its pathway.

1. LDP-Glc
   a [lipoyl-carrier protein]-N6-[(R)-dihydrolipoyl]-L-lysine + NAD+ → a [lipoyl-carrier protein]-N6-[(R)-lipoyl]-L-lysine + NADH + H+  (cytosol)
   Genes: (BSI__Clin_U_DA1__k141_137024_625) or (BSI__Clin_U_DA1__k141_156287_80)

2. RXN-7716
   a [2-oxoglutarate dehydrogenase E2 protein] N6-dihydrolipoyl-L-lysine + NAD+ → a [2-oxoglutarate dehydrogenase E2 protein] N6-lipoyl-L-lysine + NADH + H+  (cytosol)
   Genes: (BSI__Clin_U_DA1__k141_137024_625) or (BSI__Clin_U_DA1__k141_156287_80)

3. 2-ketoglutarate dehydrogenase
   2-oxoglutarate + a [2-oxoglutarate dehydrogenase E2 protein] N6-lipoyl-L-lysine + H+ ⇌ a [2-oxoglutarate dehydrogenase E2 protein] N6-S-succinyldihydrolipoyl-L-lysine + CO2  (cytosol)
   Genes: BSI__Clin_U_DA1__k141_42784_118

4. dihydrolipoamide S-succinyltransferase
   succinyl-CoA + a [2-oxoglutarate dehydrogenase E2 protein] N6-dihydrolipoyl-L-lysine ⇌ CoA + a [2-oxoglutarate dehydrogenase E2 protein] N6-S-succinyldihydrolipoyl-L-lysine  (cytosol)
   Genes: (BSI__Clin_U_DA1__k141_42784_119) or (BSI__Clin_U_DA1__k141_92798_215)

Subsystem: 2-oxoglutarate decarboxylation to succinyl-CoA